One subsystem of Recon3_3 (opencobra/COBRA.papers), a genome-scale metabolic model of Homo sapiens: 10 reactions and 7 genes.
The model file names no subsystems; reactions are grouped by the subsystem or pathway that their identifiers have in BiGG, VMH, KEGG or MetaCyc, so a group may be only a fragment of its pathway.

1. DTMP Kinase, EC 2.7.4.9
   Deoxyadenosine Triphosphate + Deoxythymidine-5'-Phosphate <=> Deoxyadenosine Diphosphate + Deoxythymidine-5'-Diphosphate  (mitochondrion)
   Evidence: PMID 8024690

2. Nucleoside-Diphosphate Kinase, EC 2.7.4.6
   Deoxyadenosine Triphosphate + Deoxythymidine-5'-Diphosphate <=> Deoxyadenosine Diphosphate + Deoxythymidine-5'-Triphosphate  (mitochondrion)
   Genes: NME4
   Evidence: PMID 3026468

3. DTMP Kinase, EC 2.7.4.9
   Deoxyadenosine Triphosphate + Deoxythymidine-5'-Phosphate <=> Deoxyadenosine Diphosphate + Deoxythymidine-5'-Diphosphate  (nucleus)
   Evidence: PMID 8024690
   Note: IT - fixed proton

4. Nucleoside-Diphosphate Kinase, EC 2.7.4.6
   Deoxyadenosine Triphosphate + Deoxythymidine-5'-Diphosphate <=> Deoxyadenosine Diphosphate + Deoxythymidine-5'-Triphosphate  (nucleus)
   Genes: NME1 or NME2
   Evidence: PMID 3026468

5. Nucleoside-Diphosphate Kinase, EC 2.7.4.6
   Deoxyadenosine Triphosphate + Deoxythymidine-5'-Diphosphate <=> Deoxyadenosine Diphosphate + Deoxythymidine-5'-Triphosphate  (cytosol)
   Evidence: PMID 3026468

6. Pyruvate Kinase, EC 2.7.1.40
   H+ + Phosphoenolpyruvate + Deoxythymidine-5'-Diphosphate <=> Pyruvate + Deoxythymidine-5'-Triphosphate  (cytosol)
   Genes: PKM
   Evidence: PMID 10585400, 8967971

7. Ribonucleoside-Diphosphate Reductase, EC 1.17.4.1
   Uridine-5'-TrIphosphate + Reduced Thioredoxin <=> H2O + Deoxyuridine-5'-Triphosphate + Oxidized Thioredoxin  (nucleus)
   Genes: RRM2B
   Evidence: PMID 6997299, 8483833

8. Thymidine Kinase, EC 2.7.1.21
   Deoxyguanosine-5'-Triphosphate + Deoxyuridine <=> H+ + Deoxyguanosine-5'-Diphosphate + Deoxyuridine-5'-Monophosphate  (cytosol)
   Evidence: PMID 11812127

9. Thymidine Kinase, EC 2.7.1.21
   Deoxyguanosine-5'-Triphosphate + Deoxyuridine <=> H+ + Deoxyguanosine-5'-Diphosphate + Deoxyuridine-5'-Monophosphate  (mitochondrion)
   Genes: TK2
   Evidence: PMID 11812127

10. DTMP Kinase in Mitochondria, EC 2.7.4.12, 2.7.4.13, 2.7.4.9
   ATP + Deoxythymidine-5'-Phosphate => ADP + Deoxythymidine-5'-Diphosphate  (mitochondrion)
   Genes: DTYMK
   Evidence: PMID 17403938

Genes: NME4, NME1, NME2, RRM2B, TK2, PKM, DTYMK

Subsystem: Pyrimidine synthesis